214851.0 (lanl/friendlyNets): biotin biosynthesis I
Organism: Subdoligranulum variabile
5 reactions and 4 genes.
The model file names no subsystems; reactions are grouped by the subsystem or pathway that their identifiers have in BiGG, VMH, KEGG or MetaCyc, so a group may be only a fragment of its pathway.

1. 3-oxo-glutaryl-[acp] methyl ester synthase (rxn47768_c0)
   Malonyl-acp-methyl-ester + Malonyl-acyl-carrierprotein- ⇌ CO2 + ACP + 3-Ketoglutaryl-ACP-methyl-ester  (cytosol)
   Genes: WP_040917705.1

2. 3-oxo-glutaryl-[acp] methyl ester reductase (rxn21857_c0), EC 1.1.1.100
   3-Ketoglutaryl-ACP-methyl-ester + NADPH + H+ ⇌ 3-Hydroxyglutaryl-ACP-methyl-ester + NADP  (cytosol)
   Genes: WP_007047002.1

3. RXN-11477 (rxn21858_c0), EC 4.2.1.59
   3-Hydroxyglutaryl-ACP-methyl-ester → Enoylglutaryl-ACP-methyl-esters + H2O  (cytosol)
   Genes: WP_007047000.1

4. 3-oxo-pimeloyl-[acp] methyl ester reductase (rxn21861_c0), EC 1.1.1.100
   3-Ketopimeloyl-ACP-methyl-esters + NADPH + H+ ⇌ NADP + 3-hydroxypimeloyl-ACP-methyl-esters  (cytosol)
   Genes: WP_147644675.1 or WP_007047002.1

5. RXN-11481 (rxn21862_c0), EC 4.2.1.59
   3-hydroxypimeloyl-ACP-methyl-esters → Enoylpimeloyl-ACP-methyl-esters + H2O  (cytosol)
   Genes: WP_007047000.1

Genes: WP_007047002.1, WP_007047000.1, WP_040917705.1, WP_147644675.1